Metamodel_130_non_blocked (migp11/consistency-analysis): Phenylalanine metabolism
Organism: an organism or community that the file does not name
11 reactions.
The model file names no subsystems; reactions are grouped by the subsystem or pathway that their identifiers have in BiGG, VMH, KEGG or MetaCyc, so a group may be only a fragment of its pathway.

reaction | equation | compartment | EC | gene rule | PMID
rxn00171: acetaldehyde:NAD+ oxidoreductase (CoA-acetylating) | NAD + Acetaldehyde + CoA <-> Acetyl-CoA + H+ + NADH | cytosol | 1.2.1.10 | - | -
rxn00598: Succinyl-CoA:acetyl-CoA C-acyltransferase | Succinyl-CoA + Acetyl-CoA <-> CoA + 3-Oxoadipyl-CoA | cytosol | 2.3.1.-, 2.3.1.16, 2.3.1.174 | - | -
rxn00493: L-Phenylalanine:2-oxoglutarate aminotransferase | L-Phenylalanine + 2-Oxoglutarate <-> Phenylpyruvate + DL-Glutaminic acid | cytosol | 2.6.1.1, 2.6.1.5, 2.6.1.57 | - | -
rxn00497: L-Phenylalanine carboxy-lyase | L-Phenylalanine + H+ -> CO2 + Phenethylamine | cytosol | 4.1.1.28, 4.1.1.53 | - | -
rxn00540: 4-hydroxy-2-oxopentanoate pyruvate-lyase | Acetaldehyde + Pyruvate <-> 4-Hydroxy-2-oxovalerate | cytosol | 4.1.3.39 | - | -
rxn01315: L-Phenylalanine,tetrahydrobiopterin:oxygen oxidoreductase | Tetrahydrobiopterin + L-Phenylalanine + O2 -> DL-Tyrosine_C9H11NO3 + Dihydrobiopterin + H2O | cytosol | 1.14.16.1 | - | -
rxn04597: 3-phenylpropanoate,NADH:oxygen oxidoreductase (2,3-hydroxylating) | H+ + NADH + O2 + Phenylpropanoate -> NAD + cis-3-(3-carboxyethyl)-3,5-cyclohexadiene-1,2-diol | cytosol | 1.14.12.19 | - | -
rxn04599: 2,3-dihydroxyphenylpropionate dehydrogenase | NAD + cis-3-(3-carboxyethyl)-3,5-cyclohexadiene-1,2-diol <-> NADH + H+ + 2,3-Dihydroxyphenylpropanoate | cytosol | 1.3.1.87 | - | -
rxn03038: 2,3-dihydroxypheylpropionate 1,2-dioxygenase | 2,3-Dihydroxyphenylpropanoate + O2 -> 2-Hydroxy-6-oxonona-2,4-diene-1,9-dioate + H+ | cytosol | 1.13.11.16 | - | -
rxn01895: 2-hydroxy-6-ketonona-2,4-dienedioic acid hydrolase | 2-Hydroxy-6-oxonona-2,4-diene-1,9-dioate + H2O -> H+ + Succinate + Oxopent-4-enoate | cytosol | 3.7.1.-, 3.7.1.14 | - | -
rxn01893: 2-oxopent-4-enoate hydratase | H2O + Oxopent-4-enoate -> 4-Hydroxy-2-oxovalerate | cytosol | 4.2.1.80 | - | -